Pyrimidine synthesis in Eubacterium hallii DSM 3353
Subsystem of AGORA 1.03 Eubacterium hallii DSM 3353, a genome-scale metabolic model of Eubacterium hallii DSM 3353. It holds 11 reactions and 16 genes.

reaction | equation | compartment | EC | gene rule | PMID
Carbamoyl-Phosphate Synthase (Glutamine-Hydrolysing) | 2 ATP + L-glutamine + H2O + Bicarbonate → 2 ADP + Carbamoyl phosphate + L-glutamate(1-) + 2 H+ + phosphate | cytosol | 6.3.5.5 | 411469.3.peg.2384 or 411469.3.peg.2385 | -
aspartate carbamoyltransferase | L-aspartate(1-) + Carbamoyl phosphate → N-Carbamoyl-L-aspartate + H+ + phosphate | cytosol | 2.1.3.2 | 411469.3.peg.325 | -
Dihydroorotase | (S)-dihydroorotate + H2O ⇌ N-Carbamoyl-L-aspartate + H+ | cytosol | 3.5.2.3 | 411469.3.peg.1716 | -
CTP Synthase (Glutamine) | ATP + L-glutamine + H2O + UTP → ADP + CTP + L-glutamate(1-) + 2 H+ + phosphate | cytosol | 6.3.4.2 | 411469.3.peg.2863 | -
dihydoorotic acid dehydrogenase (quinone8) | (S)-dihydroorotate + Ubiquinone-8 → Orotate + Ubiquinol-8 | cytosol | - | 411469.3.peg.1708 or 411469.3.peg.1709 | -
Orotidine-5-phosphate pyrophosphate phosphoribosyltransferase | Orotate + 5-Phospho-alpha-D-ribose 1-diphosphate → Orotidine 5-phosphate + Diphosphate | cytosol | - | 411469.3.peg.1710 | -
Orotidine-5-Phosphate Decarboxylase | H+ + Orotidine 5-phosphate → CO2 + UMP | cytosol | 4.1.1.23 | 411469.3.peg.1717 | -
dihydroorotic acid (menaquinone-8) | (S)-dihydroorotate + Menaquinone 8 → Menaquinol 8 + Orotate | cytosol | - | 411469.3.peg.1708 or 411469.3.peg.1709 | -
Fumarate dependent DHORD | (S)-dihydroorotate + Fumarate → Orotate + Succinate | cytosol | 1.3.98.1 | - | -
(S)-Dihydroorotateoxygen oxidoreductase | (S)-dihydroorotate + O2 → Hydrogen peroxide + Orotate | cytosol | 1.3.99.11 | 411469.3.peg.1708 and 411469.3.peg.1709 | -
yUMP synthetase | alpha-D-Ribose 5-phosphate + uracil ⇌ H2O + Pseudouridine 5-phosphate | cytosol | - | 411469.3.peg.1152 and 411469.3.peg.1700 and 411469.3.peg.2076 and 411469.3.peg.2080 and 411469.3.peg.2606 and 411469.3.peg.2846 and 411469.3.peg.565 | -

Genes: 411469.3.peg.325, 411469.3.peg.2384, 411469.3.peg.2385, 411469.3.peg.2863, 411469.3.peg.1708, 411469.3.peg.1709, 411469.3.peg.1716, 411469.3.peg.1717, 411469.3.peg.1710, 411469.3.peg.1152, 411469.3.peg.1700, 411469.3.peg.2076, 411469.3.peg.2080, 411469.3.peg.2606, 411469.3.peg.2846, 411469.3.peg.565